Glycolysis / Gluconeogenesis in Gottschalkia acidurici 9a
Subsystem of EMBL GEMs Gottschalkia acidurici 9a, a genome-scale metabolic model of Gottschalkia acidurici 9a. It holds 21 reactions and 24 genes.
The model file names no subsystems; reactions are grouped by the subsystem or pathway that their identifiers have in BiGG, VMH, KEGG or MetaCyc, so a group may be only a fragment of its pathway.

- Ethanol + NADP+ ⇌ Acetaldehyde + H+ + NADPH in the cytosol. Alcohol dehydrogenase (ethanol, NADP) (EC 1.1.1.1, 1.1.1.184, 1.1.1.2), encoded by WP_014968815.1.
- D-Glycerate 2-phosphate ⇌ H2O + Phosphoenolpyruvate in the cytosol. Enolase (EC 4.2.1.11), encoded by WP_014967243.1.
- ADP + H+ + Phosphoenolpyruvate → ATP + Pyruvate in the cytosol. Pyruvate kinase (EC 2.7.1.40), encoded by WP_014968160.1.
- ATP + H2O + Pyruvate → AMP + 2 H+ + Phosphoenolpyruvate + Phosphate in the cytosol. Phosphoenolpyruvate synthase (EC 2.7.9.2), encoded by WP_095532019.1.
- NAD+ + Dihydrolipolprotein → H+ + NADH + Lipoylprotein in the cytosol. Glycine-cleavage complex (EC 1.8.1.4), encoded by WP_014967132.1 or (WP_014966293.1 and WP_014966294.1 and WP_014966295.1 and WP_014967132.1).
- ATP + D-Glucose → ADP + D-Glucose 6-phosphate + H+ in the cytosol. Hexokinase (D-glucose:ATP) (EC 2.7.1.2), no gene assigned.
- D-Glucose 6-phosphate ⇌ D-Fructose 6-phosphate in the cytosol. Glucose-6-phosphate isomerase (EC 5.3.1.9), encoded by WP_014966805.1.
- D-Fructose 6-phosphate ⇌ Dihydroxyacetone + Glyceraldehyde 3-phosphate in the cytosol. Fructose 6-phosphate aldolase (EC 4.1.2), no gene assigned.
- D-Fructose 1,6-bisphosphate ⇌ Dihydroxyacetone phosphate + Glyceraldehyde 3-phosphate in the cytosol. Fructose-bisphosphate aldolase (EC 4.1.2.13), encoded by WP_014966395.1.
- Dihydroxyacetone phosphate ⇌ Glyceraldehyde 3-phosphate in the cytosol. Triose-phosphate isomerase (EC 5.3.1.1), encoded by WP_014967240.1 or WP_014967241.1.
- Glyceraldehyde 3-phosphate + NAD+ + Phosphate ⇌ 3-Phospho-D-glyceroyl phosphate + H+ + NADH in the cytosol. Glyceraldehyde-3-phosphate dehydrogenase (EC 1.2.1.59), encoded by WP_014967239.1.
- 3-Phospho-D-glyceroyl phosphate + H+ + NADPH → Glyceraldehyde 3-phosphate + NADP+ + Phosphate in the cytosol. Glyceraldehyde-3-phosphate dehydrogenase (NAD(P)+) (phosphorylating) (EC 1.2.1.59), encoded by WP_014967239.1.
- 3-Phospho-D-glycerate + ATP ⇌ 3-Phospho-D-glyceroyl phosphate + ADP in the cytosol. Phosphoglycerate kinase (EC 2.7.2.3), encoded by WP_014967240.1.
- ATP + D-Fructose 6-phosphate → ADP + D-Fructose 1,6-bisphosphate + H+ in the cytosol. Phosphofructokinase (EC 2.7.1.11), encoded by WP_014968161.1.
- D-Fructose 1,6-bisphosphate + H2O → D-Fructose 6-phosphate + Phosphate in the cytosol. Fructose-bisphosphatase (EC 3.1.3.11), encoded by WP_014966397.1 or WP_014968917.1.
- D-Glycerate 2-phosphate ⇌ 3-Phospho-D-glycerate in the cytosol. Phosphoglycerate mutase (EC 5.4.2.12), encoded by WP_014967242.1 or WP_014967579.1 or WP_014968104.1.
- Glycogen → Branching glycogen in the cytosol. 1,4-alpha-glucan branching enzyme (glycogen -> bglycogen) (EC 2.4.1.18), encoded by WP_014966806.1.
- Branching glycogen → Glycogen in the cytosol. Glycogen debranching enzyme (bglycogen -> glycogen) (EC 2.4.1.18), no gene assigned.
- Glycogen + Phosphate → D-Glucose 1-phosphate in the cytosol. Glycogen phosphorylase, encoded by WP_014966806.1 or WP_014966811.1.
- ATP + D-Glucose 1-phosphate + H+ → ADPglucose + Diphosphate in the cytosol. Glucose-1-phosphate adenylyltransferase (EC 2.7.7.27), encoded by WP_014966808.1 or WP_014966809.1.
- ADPglucose → ADP + Glycogen + H+ in the cytosol. Glycogen synthase (ADPGlc) (EC 2.4.1.21), encoded by WP_014966810.1.